Phenylalanine, tyrosine and tryptophan biosynthesis - Porphyromonas gingivalis W83
KEGG pathway pgi00400
Organism: Porphyromonas gingivalis W83 (Prokaryotes > Bacteria > Bacteroidota > Porphyromonas)
The steps and any description are KEGG's general ones. This genome's genes are matched to them by orthology.
Class: Metabolism > Amino acid metabolism

[Shikimate pathway, phosphoenolpyruvate + erythrose-4P => chorismate (module M00022, partly present)]
1) Phosphoenolpyruvate + D-Erythrose 4-phosphate => 2-Dehydro-3-deoxy-D-arabino-heptonate 7-phosphate. Reaction R01826. No gene is listed for this step.
2) 2-Dehydro-3-deoxy-D-arabino-heptonate 7-phosphate => 3-Dehydroquinate. 2-Dehydro-3-deoxy-D-arabino-heptonate 7-phosphate <=> 3-Dehydroquinate + Orthophosphate (R03083, EC 4.2.3.4). Catalysed by 3-dehydroquinate synthase: aroB (PG_1247).
3) 3-Dehydroquinate <=> 3-Dehydroshikimate. 3-Dehydroquinate <=> 3-Dehydroshikimate + H2O (R03084, EC 4.2.1.10). Catalysed by 3-dehydroquinate dehydratase II: aroQ (PG_1731).
4) 3-Dehydroshikimate <=> Shikimate. Reaction R02413. No gene is listed for this step.
5) Shikimate => Shikimate 3-phosphate. ATP + Shikimate <=> ADP + Shikimate 3-phosphate (R02412, EC 2.7.1.71). Catalysed by shikimate kinase: aroK (PG_1593).
6) Shikimate 3-phosphate <=> 5-O-(1-Carboxyvinyl)-3-phosphoshikimate. Phosphoenolpyruvate + Shikimate 3-phosphate <=> Orthophosphate + 5-O-(1-Carboxyvinyl)-3-phosphoshikimate (R03460, EC 2.5.1.19). Catalysed by 3-phosphoshikimate 1-carboxyvinyltransferase: aroA (PG_1944).
7) 5-O-(1-Carboxyvinyl)-3-phosphoshikimate => Chorismate. 5-O-(1-Carboxyvinyl)-3-phosphoshikimate <=> Chorismate + Orthophosphate (R01714, EC 4.2.3.5). Catalysed by chorismate synthase: aroC (PG_1314).

[Further reactions]
Chorismate => Anthranilate. Chorismate + Ammonia <=> Anthranilate + Pyruvate + H2O (R00985, EC 4.1.3.27). Catalysed by anthranilate synthase component II: trpG (PG_0713).
Chorismate => Anthranilate. Chorismate + L-Glutamine <=> Anthranilate + Pyruvate + L-Glutamate (R00986, EC 4.1.3.27). Catalysed by anthranilate synthase component II: trpG.
Chorismate <=> Prephenate (R01715, EC 5.4.99.5). Catalysed by chorismate mutase: PG_0885.
